Glutathione metabolism in Catonella morbi
Subsystem of 43997.0 (lanl/friendlyNets), a genome-scale metabolic model of Catonella morbi. It holds 3 reactions and 6 genes.
The model file names no subsystems; reactions are grouped by the subsystem or pathway that their identifiers have in BiGG, VMH, KEGG or MetaCyc, so a group may be only a fragment of its pathway.

- H2O + Cys-Gly <=> Glycine + L-Cysteine in the cytosol. L-cysteinylglycine dipeptidase (EC 3.4.11.1, 3.4.11.2, 3.4.11.23), encoded by ESL02844.1 or ESL03899.1 or ESL04303.1 or ESL01632.1.
- L-Glutamate + Cys-Gly => H2O + GSH in the cytosol. glutathione gamma-glutamylaminopeptidase (EC 2.3.2.2, 3.4.19.13), no gene assigned.
- 2 GSH + H2O2 => Oxidized glutathione + 2 H2O in the cytosol. Glutathione:hydrogen-peroxide oxidoreductase (EC 1.11.1.9), encoded by ESL03757.1 or ESL03040.1.